One subsystem of AGORA2 Streptococcus pneumoniae GA47033, a genome-scale metabolic model of Streptococcus pneumoniae GA47033, version 2.01: 23 reactions and 17 genes.

1. 4-amino-4-deoxychorismate synthase, EC 2.6.1.85
   chorismate + L-glutamine => 4-amino-4-deoxychorismate + L-glutamate  (cytosol)
   Genes: 760828.3.1258_21.peg or 760828.3.157_22.peg
   MetaNetX MNXR30623

2. 4-aminobenzoate synthase, EC 4.1.3.38
   4-amino-4-deoxychorismate => 4-Aminobenzoate + H+ + Pyruvate  (cytosol)
   Genes: 760828.3.157_22.peg
   MetaNetX MNXR467

3. dihydropteroate synthase, EC 2.5.1.15
   2-Amino-4-hydroxy-6-hydroxymethyl-7,8-dihydropteridine + 4-Aminobenzoate => Dihydropteroate + H2O  (cytosol)
   Genes: SPAR87_RS12500
   MetaNetX MNXR1587

4. dihydrofolate synthase, EC 6.3.2.12
   ATP + Dihydropteroate + L-glutamate => ADP + 7,8-Dihydrofolate + H+ + phosphate  (cytosol)
   Genes: 760828.3.1767_11_19.peg or 760828.3.1863_11_19.peg
   MetaNetX MNXR32670

5. dihydrofolate reductase, EC 1.5.1.3
   7,8-Dihydrofolate + NADP+ <=> Folate + NADPH  (cytosol)
   Genes: SPAR87_RS08255
   MetaNetX MNXR2269

6. Dihydrofolate Reductase, EC 1.5.1.3
   7,8-Dihydrofolate + H+ + NADPH <=> NADP+ + 5,6,7,8-Tetrahydrofolate  (cytosol)
   Genes: 760828.3.1018_12.peg
   Rhea 15012; KEGG R00939; MetaNetX MNXR97401

7. TetrahydrofolateL-glutamate gamma-ligase (ADP-forming), EC 6.3.2.17
   ATP + L-glutamate + 5,6,7,8-Tetrahydrofolate => ADP + H+ + phosphate + Tetrahydrofolyl-[Glu](2)  (cytosol)
   Genes: 760828.3.1767_11_19.peg or 760828.3.1863_11_19.peg
   MetaNetX MNXR82872

8. Formate-Tetrahydrofolate Ligase, EC 6.3.2.17
   ATP + Formate + 5,6,7,8-Tetrahydrofolate => 10-Formyltetrahydrofolate + ADP + phosphate  (cytosol)
   Genes: SPAR87_RS06730
   MetaNetX MNXR2319

9. Folylpolyglutamate Synthetase (10Fthf), EC 6.3.2.17
   10-Formyltetrahydrofolate + ATP + 4 L-glutamate => 10-formyltetrahydrofolate-[Glu](5) + ADP + 3 H2O + H+ + phosphate  (cytosol)
   Genes: (SPAR87_RS12505 or SPAR87_RS12050) and (SPAR87_RS12050 or SPAR87_RS12505)
   MetaNetX MNXR81305

10. Methenyltetrahydrofolate Cyclohydrolase, EC 3.5.4.9
   H2O + 5,10-Methenyltetrahydrofolate <=> 10-Formyltetrahydrofolate + H+  (cytosol)
   Genes: SPAR87_RS06730 or (SPAR87_RS04970 and SPAR87_RS04970)
   Rhea 23703; KEGG R01655; MetaNetX MNXR101748

11. dihydropteroate synthase, EC 2.5.1.15
   2-Amino-4-hydroxy-6-hydroxymethyl-7,8-dihydropteridine diphosphate + 4-Aminobenzoate => Dihydropteroate + Diphosphate  (cytosol)
   Genes: 760828.3.1862.peg
   MetaNetX MNXR69004

12. Meso-diaminopimelate D-dehydrogenase, EC 1.4.1.16
   meso-2,6-Diaminoheptanedioate + H2O + NADP+ <=> H+ + L-2-Amino-6-oxopimelate + NADPH + Ammonium  (cytosol)
   Genes: 760828.3.1418.peg
   MetaNetX MNXR93769

13. Dihydroneopterin triphosphate pyrophosphatase, EC 3.6.1.-
   7,8-dihydroneopterin 3-triphosphate(4-) + H2O => Dihydroneopterin monophosphate + H+ + Diphosphate  (cytosol)
   MetaNetX MNXR1717

14. Dihydroneopterin monophosphate dephosphorylase, EC 3.6.1.-
   Dihydroneopterin monophosphate + H2O => Dihydroneopterin + phosphate  (cytosol)
   MetaNetX MNXR1716

15. dihydroneopterin aldolase, EC 4.1.2.25
   Dihydroneopterin => 2-Amino-4-hydroxy-6-hydroxymethyl-7,8-dihydropteridine + glycolaldehyde  (cytosol)
   Genes: 760828.3.1866_7.peg
   MetaNetX MNXR1567

16. 2-amino-4-hydroxy-6-hydroxymethyldihydropteridine diphosphokinase, EC 2.7.6.3
   2-Amino-4-hydroxy-6-hydroxymethyl-7,8-dihydropteridine + ATP => 2-Amino-4-hydroxy-6-hydroxymethyl-7,8-dihydropteridine diphosphate + AMP + H+  (cytosol)
   Genes: 760828.3.1866_7.peg
   MetaNetX MNXR55638

17. 5-Formethyltetrahydrofolate Cyclo-Ligase, EC 6.3.3.2
   5-formyltetrahydrofolate(2-) + ATP => ADP + 5,10-Methenyltetrahydrofolate + phosphate  (cytosol)
   Genes: SPAR87_RS03925
   Rhea 10491; KEGG R02301; MetaNetX MNXR99668

18. Methylenetetrahydrofolate Dehydrogenase (NADP), EC 1.5.1.5
   5,10-Methylenetetrahydrofolate + NADP+ <=> 5,10-Methenyltetrahydrofolate + NADPH  (cytosol)
   Genes: SPAR87_RS04970 and SPAR87_RS04970
   Rhea 22815; KEGG R01220; MetaNetX MNXR101749

19. methylenetetrahydrofolate reductase NADPH2, EC 1.5.1.20
   5-Methyltetrahydrofolate + NADP+ <=> 2 H+ + 5,10-Methylenetetrahydrofolate + NADPH  (cytosol)
   Genes: SPAR87_RS13695
   MetaNetX MNXR3645

20. GTP 7, 8-8, 9-Dihydrolase, EC 3.5.4.16
   GTP + H2O => Formamidopyrimidine nucleoside triphosphate  (cytosol)
   Genes: SPAR87_RS12510
   MetaNetX MNXR2834

21. Formamidopyrimidine Nucleoside Triphosphate 7, 8-8, 9-Dihydrolase, EC 3.5.4.16
   Formamidopyrimidine nucleoside triphosphate + H2O => 2,5-Diaminopyrimidine nucleoside triphosphate + Formate + H+  (cytosol)
   Genes: SPAR87_RS12510
   MetaNetX MNXR85297

22. GTP 7, 8-8, 9-Dihydrolase, EC 3.5.4.16
   2,5-Diaminopyrimidine nucleoside triphosphate => 2,5-Diamino-6-(5-triphosphoryl-3,4-trihydroxy-2-oxopentyl)- amino-4-oxopyrimidine  (cytosol)
   Genes: SPAR87_RS12510
   MetaNetX MNXR74388

23. 2-Amino-4-Hydroxy-6- (Erythro-1, 2, 3-Trihydroxypropyl) Dihydropteridine Triphosphate 7, 8-8, 9-Dihydrolase, EC 3.5.4.16
   7,8-dihydroneopterin 3-triphosphate(4-) + H2O => 2,5-Diamino-6-(5-triphosphoryl-3,4-trihydroxy-2-oxopentyl)- amino-4-oxopyrimidine  (cytosol)
   Genes: SPAR87_RS12510
   MetaNetX MNXR74304

Genes: 760828.3.157_22.peg, 760828.3.1258_21.peg, 760828.3.1418.peg, SPAR87_RS08255, 760828.3.1018_12.peg, 760828.3.1767_11_19.peg, 760828.3.1863_11_19.peg, 760828.3.1866_7.peg, SPAR87_RS12500, 760828.3.1862.peg, SPAR87_RS12505, SPAR87_RS12050, SPAR87_RS03925, SPAR87_RS06730, SPAR87_RS13695, SPAR87_RS04970, SPAR87_RS12510

Subsystem: Folate metabolism